# Metabolic pathways - Salisediminibacterium beveridgei (part 2 of 7)
KEGG pathway bbev01100
Organism: Salisediminibacterium beveridgei (Prokaryotes > Bacteria > Bacilli > Salisediminibacterium)
Genes are placed on KEGG's reference pathway by orthology. The organism may not use every step.

## Riboflavin biosynthesis, plants and bacteria, GTP => riboflavin/FMN/FAD (module M00125, complete in this genome)
4. 5-Amino-6-(5'-phospho-D-ribitylamino)uracil <=> 5-Amino-6-(1-D-ribitylamino)uracil. 5-Amino-6-(5'-phospho-D-ribitylamino)uracil + H2O <=> 5-Amino-6-(1-D-ribitylamino)uracil + Orthophosphate (R07280, EC 3.1.3.104). Catalysed by 5-amino-6-(5-phospho-D-ribitylamino)uracil phosphatase: BBEV_1660, yitU-2 (BBEV_2037).
5. New starting compound: D-Ribulose 5-phosphate <=> L-3,4-Dihydroxybutan-2-one 4-phosphate. D-Ribulose 5-phosphate <=> L-3,4-Dihydroxybutan-2-one 4-phosphate + Formate (R07281, EC 4.1.99.12). Catalysed by 3,4-dihydroxy 2-butanone 4-phosphate synthase / GTP cyclohydrolase II: ribBA.
6. 5-Amino-6-(1-D-ribitylamino)uracil + L-3,4-Dihydroxybutan-2-one 4-phosphate <=> 6,7-Dimethyl-8-(D-ribityl)lumazine. 5-Amino-6-(1-D-ribitylamino)uracil + L-3,4-Dihydroxybutan-2-one 4-phosphate <=> 6,7-Dimethyl-8-(D-ribityl)lumazine + 2 H2O + Orthophosphate (R04457, EC 2.5.1.78). Catalysed by 6,7-dimethyl-8-ribityllumazine synthase: ribH (BBEV_1388).
7. 6,7-Dimethyl-8-(D-ribityl)lumazine <=> Riboflavin. 2 6,7-Dimethyl-8-(D-ribityl)lumazine <=> Riboflavin + 5-Amino-6-(1-D-ribitylamino)uracil (R00066, EC 2.5.1.9). Catalysed by riboflavin synthase: ribE (BBEV_1386).
8. Riboflavin <=> FMN. ATP + Riboflavin <=> ADP + FMN (R00549, EC 2.7.1.26). Catalysed by riboflavin kinase / FMN adenylyltransferase: ribC (BBEV_1778).
9. FMN <=> FAD. ATP + FMN <=> Diphosphate + FAD (R00161, EC 2.7.7.2). Catalysed by riboflavin kinase / FMN adenylyltransferase: ribC.

## Methionine biosynthesis, aspartate => homoserine => methionine (module M00017, complete in this genome)
1. L-Aspartate <=> 4-Phospho-L-aspartate. Reaction R00480 (BBEV_0072, lysC, dapG), as in step 1 of module M00525.
2. 4-Phospho-L-aspartate <=> L-Aspartate 4-semialdehyde. Reaction R02291 (asd), as in step 2 of module M00525.
3. L-Aspartate 4-semialdehyde <=> L-Homoserine. L-Homoserine + NAD+ <=> L-Aspartate 4-semialdehyde + NADH + H+ (R01773, EC 1.1.1.3). Catalysed by homoserine dehydrogenase: hom-2 (BBEV_1550). Alternatively: L-Homoserine + NADP+ <=> L-Aspartate 4-semialdehyde + NADPH + H+ (R01775, EC 1.1.1.3). Catalysed by homoserine dehydrogenase: hom-2.
4. L-Homoserine <=> O-Succinyl-L-homoserine. Succinyl-CoA + L-Homoserine <=> CoA + O-Succinyl-L-homoserine (R01777, EC 2.3.1.46). Catalysed by homoserine O-succinyltransferase/O-acetyltransferase: metA (BBEV_0074).
5. O-Succinyl-L-homoserine <=> L-Cystathionine. O-Succinyl-L-homoserine + L-Cysteine <=> L-Cystathionine + Succinate (R03260, EC 2.5.1.48). Catalysed by cystathionine gamma-synthase: mccB (BBEV_1549), metB (BBEV_2860).
6. From the product of step 3: L-Homoserine <=> O-Phospho-L-homoserine. ATP + L-Homoserine <=> ADP + O-Phospho-L-homoserine (R01771, EC 2.7.1.39). Catalysed by homoserine kinase: thrB (BBEV_0076).
7. O-Phospho-L-homoserine <=> L-Cystathionine. Reaction R13363. No gene is listed for this step.
8. L-Cystathionine <=> L-Homocysteine. L-Cystathionine + H2O <=> L-Homocysteine + Ammonia + Pyruvate (R01286, EC 4.4.1.13). Catalysed by cysteine-S-conjugate beta-lyase: metC (BBEV_2859); cysteine-S-conjugate beta-lyase: patB (BBEV_2884).
9. L-Homocysteine <=> L-Methionine. 5-Methyltetrahydrofolate + L-Homocysteine <=> Tetrahydrofolate + L-Methionine (R00946, EC 2.1.1.13). Catalysed by 5-methyltetrahydrofolate--homocysteine methyltransferase: metH (BBEV_2856), yitJ (BBEV_2858); methionine synthase / methylenetetrahydrofolate reductase (NADH): yitJ-2 (BBEV_2857).

## Heme biosynthesis, bacteria, glutamyl-tRNA => coproporphyrin III => heme (module M00926, complete in this genome)
1. L-Glutamyl-tRNA(Glu) <=> (S)-4-Amino-5-oxopentanoate. L-Glutamyl-tRNA(Glu) + NADPH + H+ <=> (S)-4-Amino-5-oxopentanoate + tRNA(Glu) + NADP+ (R04109, EC 1.2.1.70). Catalysed by glutamyl-tRNA reductase: hemA (BBEV_0963).
2. (S)-4-Amino-5-oxopentanoate <=> 5-Aminolevulinate. 5-Aminolevulinate <=> (S)-4-Amino-5-oxopentanoate (R02272, EC 5.4.3.8). Catalysed by glutamate-1-semialdehyde 2,1-aminomutase: hemL-1 (BBEV_0968), hemL-2 (BBEV_2291).
3. 5-Aminolevulinate <=> Porphobilinogen. 2 5-Aminolevulinate <=> Porphobilinogen + 2 H2O (R00036, EC 4.2.1.24). Catalysed by porphobilinogen synthase: hemB (BBEV_0967).
4. Porphobilinogen <=> Hydroxymethylbilane. 4 Porphobilinogen + H2O <=> Hydroxymethylbilane + 4 Ammonia (R00084, EC 2.5.1.61). Catalysed by hydroxymethylbilane synthase: hemC (BBEV_0965).
5. Hydroxymethylbilane <=> Uroporphyrinogen III. Hydroxymethylbilane <=> Uroporphyrinogen III + H2O (R03165, EC 4.2.1.75). Catalysed by uroporphyrinogen-III synthase: hemD (BBEV_0966).
6. Uroporphyrinogen III <=> Coproporphyrinogen III. Uroporphyrinogen III <=> Coproporphyrinogen III + 4 CO2 (R03197, EC 4.1.1.37). Catalysed by uroporphyrinogen decarboxylase: hemE (BBEV_1098).
7. Coproporphyrinogen III <=> Coproporphyrin III. Coproporphyrinogen III + 3 Oxygen <=> Coproporphyrin III + 3 Hydrogen peroxide (R04178, EC 1.3.3.15). Catalysed by protoporphyrinogen/coproporphyrinogen III oxidase: hemY (BBEV_1100).
8. Coproporphyrin III <=> Fe-coproporphyrin III. Fe-coproporphyrin III + 2 H+ <=> Coproporphyrin III + Fe2+ (R11329, EC 4.99.1.9). Catalysed by protoporphyrin/coproporphyrin ferrochelatase: hemH (BBEV_1099).
9. Fe-coproporphyrin III <=> Heme. Fe-coproporphyrin III + 2 Hydrogen peroxide <=> Heme + 2 CO2 + 4 H2O (R11522, EC 1.3.98.5). Catalysed by hydrogen peroxide-dependent heme synthase: BBEV_0110.

## Deoxyribonucleotide biosynthesis, ADP/GDP/CDP/UDP => dATP/dGTP/dCTP/dUTP (module M00053, complete in this genome)
1. ADP <=> dADP. dADP + Thioredoxin disulfide + H2O <=> Thioredoxin + ADP (R02017, EC 1.17.4.1). Catalysed by ribonucleoside-diphosphate reductase alpha chain: nrdZ (BBEV_1292), nrdA (BBEV_3039); ribonucleoside-diphosphate reductase beta chain: nrdB (BBEV_3040).
2. dADP <=> dATP. ATP + dADP <=> ADP + dATP (R01137, EC 2.7.4.6). Catalysed by nucleoside-diphosphate kinase: ndk (BBEV_1442).
3. New starting compound: GDP <=> dGDP. dGDP + Thioredoxin disulfide + H2O <=> GDP + Thioredoxin (R02019, EC 1.17.4.1). Catalysed by ribonucleoside-diphosphate reductase alpha chain: nrdZ, nrdA; ribonucleoside-diphosphate reductase beta chain: nrdB.
4. dGDP <=> dGTP. ATP + dGDP <=> ADP + dGTP (R01857, EC 2.7.4.6). Catalysed by nucleoside-diphosphate kinase: ndk.
5. New starting compound: CDP <=> dCDP. dCDP + Thioredoxin disulfide + H2O <=> Thioredoxin + CDP (R02024, EC 1.17.4.1). Catalysed by ribonucleoside-diphosphate reductase alpha chain: nrdZ, nrdA; ribonucleoside-diphosphate reductase beta chain: nrdB.
6. dCDP <=> dCTP. ATP + dCDP <=> ADP + dCTP (R02326, EC 2.7.4.6). Catalysed by nucleoside-diphosphate kinase: ndk.
7. New starting compound: UDP <=> dUDP. dUDP + Thioredoxin disulfide + H2O <=> Thioredoxin + UDP (R02018, EC 1.17.4.1). Catalysed by ribonucleoside-diphosphate reductase alpha chain: nrdZ, nrdA; ribonucleoside-diphosphate reductase beta chain: nrdB.
8. dUDP <=> dUTP. ATP + dUDP <=> ADP + dUTP (R02331, EC 2.7.4.6). Catalysed by nucleoside-diphosphate kinase: ndk.

## Shikimate pathway, phosphoenolpyruvate + erythrose-4P => chorismate (module M00022, complete in this genome)
1. Phosphoenolpyruvate + D-Erythrose 4-phosphate <=> 2-Dehydro-3-deoxy-D-arabino-heptonate 7-phosphate. Phosphoenolpyruvate + D-Erythrose 4-phosphate + H2O <=> 2-Dehydro-3-deoxy-D-arabino-heptonate 7-phosphate + Orthophosphate (R01826, EC 2.5.1.54). Catalysed by 3-deoxy-7-phosphoheptulonate synthase / chorismate mutase: aroA-1 (BBEV_0774).
2. 2-Dehydro-3-deoxy-D-arabino-heptonate 7-phosphate <=> 3-Dehydroquinate. 2-Dehydro-3-deoxy-D-arabino-heptonate 7-phosphate <=> 3-Dehydroquinate + Orthophosphate (R03083, EC 4.2.3.4). Catalysed by 3-dehydroquinate synthase: aroB (BBEV_1445).
3. 3-Dehydroquinate <=> 3-Dehydroshikimate. 3-Dehydroquinate <=> 3-Dehydroshikimate + H2O (R03084, EC 4.2.1.10). Catalysed by 3-dehydroquinate dehydratase II: aroQ (BBEV_2678).
4. 3-Dehydroshikimate <=> Shikimate. Shikimate + NADP+ <=> 3-Dehydroshikimate + NADPH + H+ (R02413, EC 1.1.1.25). Catalysed by shikimate dehydrogenase: aroE (BBEV_1195).
5. Shikimate <=> Shikimate 3-phosphate. ATP + Shikimate <=> ADP + Shikimate 3-phosphate (R02412, EC 2.7.1.71). Catalysed by shikimate kinase: aroK (BBEV_2677).
6. Shikimate 3-phosphate <=> 5-O-(1-Carboxyvinyl)-3-phosphoshikimate. Phosphoenolpyruvate + Shikimate 3-phosphate <=> Orthophosphate + 5-O-(1-Carboxyvinyl)-3-phosphoshikimate (R03460, EC 2.5.1.19). Catalysed by 3-phosphoshikimate 1-carboxyvinyltransferase: aroA-2 (BBEV_1454).
7. 5-O-(1-Carboxyvinyl)-3-phosphoshikimate <=> Chorismate. 5-O-(1-Carboxyvinyl)-3-phosphoshikimate <=> Chorismate + Orthophosphate (R01714, EC 4.2.3.5). Catalysed by chorismate synthase: aroC (BBEV_1444).

## Glycolysis, core module involving three-carbon compounds (module M00002, complete in this genome)
1. Glycerone phosphate <=> D-Glyceraldehyde 3-phosphate. D-Glyceraldehyde 3-phosphate <=> Glycerone phosphate (R01015, EC 5.3.1.1). Catalysed by triosephosphate isomerase (TIM): tpiA (BBEV_0589).
2. D-Glyceraldehyde 3-phosphate <=> 3-Phospho-D-glyceroyl phosphate. D-Glyceraldehyde 3-phosphate + Orthophosphate + NAD+ <=> 3-Phospho-D-glyceroyl phosphate + NADH + H+ (R01061, EC 1.2.1.12, 1.2.1.59). Catalysed by glyceraldehyde 3-phosphate dehydrogenase (phosphorylating): gapA (BBEV_0587); glyceraldehyde-3-phosphate dehydrogenase (NAD(P)+) (phosphorylating): gapB (BBEV_0899). Alternatively: D-Glyceraldehyde 3-phosphate + Orthophosphate + NADP+ <=> 3-Phospho-D-glyceroyl phosphate + NADPH + H+ (R01063, EC 1.2.1.59). Catalysed by glyceraldehyde-3-phosphate dehydrogenase (NAD(P)+) (phosphorylating): gapB.
3. 3-Phospho-D-glyceroyl phosphate <=> 3-Phospho-D-glycerate. ATP + 3-Phospho-D-glycerate <=> ADP + 3-Phospho-D-glyceroyl phosphate (R01512, EC 2.7.2.3). Catalysed by phosphoglycerate kinase: pgk (BBEV_0588).
4. 3-Phospho-D-glycerate <=> 2-Phospho-D-glycerate. 2-Phospho-D-glycerate <=> 3-Phospho-D-glycerate (R01518, EC 5.4.2.12). Catalysed by 2,3-bisphosphoglycerate-independent phosphoglycerate mutase: gpmI (BBEV_0590).
5. 2-Phospho-D-glycerate <=> Phosphoenolpyruvate. 2-Phospho-D-glycerate <=> Phosphoenolpyruvate + H2O (R00658, EC 4.2.1.11). Catalysed by enolase 1/2/3: eno (BBEV_0591).
6. Phosphoenolpyruvate <=> Pyruvate. ATP + Pyruvate <=> ADP + Phosphoenolpyruvate (R00200, EC 2.7.1.40). Catalysed by pyruvate kinase: pyk (BBEV_0887).

## UDP-MurNAc biosynthesis, Fru-6P => UDP-MurNAc (module M00995, complete in this genome)
1. D-Fructose 6-phosphate <=> D-Glucosamine 6-phosphate. L-Glutamine + D-Fructose 6-phosphate <=> L-Glutamate + D-Glucosamine 6-phosphate (R00768, EC 2.6.1.16). Catalysed by glutamine---fructose-6-phosphate transaminase (isomerizing): glmS (BBEV_2964).
2. D-Glucosamine 6-phosphate <=> alpha-D-Glucosamine 1-phosphate. alpha-D-Glucosamine 1-phosphate <=> D-Glucosamine 6-phosphate (R02060, EC 5.4.2.10). Catalysed by phosphoglucosamine mutase: glmM (BBEV_2965).
3. alpha-D-Glucosamine 1-phosphate <=> N-Acetyl-alpha-D-glucosamine 1-phosphate. Acetyl-CoA + alpha-D-Glucosamine 1-phosphate <=> CoA + N-Acetyl-alpha-D-glucosamine 1-phosphate (R05332, EC 2.3.1.157). Catalysed by bifunctional UDP-N-acetylglucosamine pyrophosphorylase / glucosamine-1-phosphate N-acetyltransferase: glmU (BBEV_3326).
4. N-Acetyl-alpha-D-glucosamine 1-phosphate <=> UDP-N-acetyl-alpha-D-glucosamine. UTP + N-Acetyl-alpha-D-glucosamine 1-phosphate <=> Diphosphate + UDP-N-acetyl-alpha-D-glucosamine (R00416, EC 2.7.7.23). Catalysed by bifunctional UDP-N-acetylglucosamine pyrophosphorylase / glucosamine-1-phosphate N-acetyltransferase: glmU.
5. UDP-N-acetyl-alpha-D-glucosamine <=> UDP-N-acetyl-3-(1-carboxyvinyl)-D-glucosamine. Phosphoenolpyruvate + UDP-N-acetyl-alpha-D-glucosamine <=> UDP-N-acetyl-3-(1-carboxyvinyl)-D-glucosamine + Orthophosphate (R00660, EC 2.5.1.7). Catalysed by UDP-N-acetylglucosamine 1-carboxyvinyltransferase: murA-1 (BBEV_0162), murA-2 (BBEV_0210).
6. UDP-N-acetyl-3-(1-carboxyvinyl)-D-glucosamine <=> UDP-N-acetylmuramate. UDP-N-acetylmuramate + NAD+ <=> UDP-N-acetyl-3-(1-carboxyvinyl)-D-glucosamine + NADH + H+ (R03191, EC 1.3.1.98). Catalysed by UDP-N-acetylmuramate dehydrogenase: murB (BBEV_1912). Alternatively: UDP-N-acetylmuramate + NADP+ <=> UDP-N-acetyl-3-(1-carboxyvinyl)-D-glucosamine + NADPH + H+ (R03192, EC 1.3.1.98). Catalysed by UDP-N-acetylmuramate dehydrogenase: murB.

## Glyoxylate cycle (module M00012, complete in this genome)
1. Acetyl-CoA + Oxaloacetate <=> Citrate. Reaction R00351 (citZ), as in step 1 of module M00009.
2. Citrate <=> cis-Aconitate. Reaction R01325 (leuC-1, citB), as in step 2 of module M00009.
3. cis-Aconitate <=> Isocitrate. Reaction R01900 (leuC-1, citB), as in step 2 of module M00009.
4. Isocitrate <=> Glyoxylate. Isocitrate <=> Succinate + Glyoxylate (R00479, EC 4.1.3.1). Catalysed by isocitrate/methylisocitrate lyase: aceA (BBEV_1993).
5. Acetyl-CoA + Glyoxylate <=> (S)-Malate. (S)-Malate + CoA <=> Acetyl-CoA + H2O + Glyoxylate (R00472, EC 2.3.3.9). Catalysed by malate synthase: glcB (BBEV_1994).
6. (S)-Malate <=> Oxaloacetate. Reaction R00342 (mdh), as in step 10 of module M00009.

## Ornithine biosynthesis, glutamate => ornithine (module M00028, complete in this genome)
1. L-Glutamate <=> N-Acetyl-L-glutamate. Acetyl-CoA + L-Glutamate <=> CoA + N-Acetyl-L-glutamate (R00259, EC 2.3.1.1). Catalysed by glutamate N-acetyltransferase / amino-acid N-acetyltransferase: argJ (BBEV_1616).
2. N-Acetyl-L-glutamate <=> N-Acetyl-L-glutamate 5-phosphate. ATP + N-Acetyl-L-glutamate <=> ADP + N-Acetyl-L-glutamate 5-phosphate (R02649, EC 2.7.2.8). Catalysed by acetylglutamate kinase: argB (BBEV_1617).
3. N-Acetyl-L-glutamate 5-phosphate <=> N-Acetyl-L-glutamate 5-semialdehyde. N-Acetyl-L-glutamate 5-semialdehyde + Orthophosphate + NADP+ <=> N-Acetyl-L-glutamate 5-phosphate + NADPH + H+ (R03443, EC 1.2.1.38). Catalysed by N-acetyl-gamma-glutamyl-phosphate reductase: argC (BBEV_1615).
4. N-Acetyl-L-glutamate 5-semialdehyde <=> N-Acetylornithine. N-Acetylornithine + 2-Oxoglutarate <=> N-Acetyl-L-glutamate 5-semialdehyde + L-Glutamate (R02283, EC 2.6.1.11). Catalysed by acetylornithine/N-succinyldiaminopimelate aminotransferase: argD (BBEV_1618).
5. N-Acetylornithine <=> L-Ornithine. N-Acetylornithine + L-Glutamate <=> L-Ornithine + N-Acetyl-L-glutamate (R02282, EC 2.3.1.35). Catalysed by glutamate N-acetyltransferase / amino-acid N-acetyltransferase: argJ.

## Guanine ribonucleotide biosynthesis, IMP => GDP,GTP (module M00050, complete in this genome)
1. IMP <=> Xanthosine 5'-phosphate. IMP + NAD+ + H2O <=> Xanthosine 5'-phosphate + NADH + H+ (R01130, EC 1.1.1.205). Catalysed by IMP dehydrogenase: guaB (BBEV_3371).
2. Xanthosine 5'-phosphate <=> GMP. ATP + Xanthosine 5'-phosphate + Ammonia <=> AMP + Diphosphate + GMP (R01230, EC 6.3.5.2). Catalysed by GMP synthase (glutamine-hydrolysing): guaA (BBEV_2642). Alternatively: ATP + Xanthosine 5'-phosphate + L-Glutamine + H2O <=> AMP + Diphosphate + GMP + L-Glutamate (R01231, EC 6.3.5.2). Catalysed by GMP synthase (glutamine-hydrolysing): guaA.
3. GMP <=> GDP. ATP + GMP <=> ADP + GDP (R00332, EC 2.7.4.8). Catalysed by guanylate kinase: gmk-1 (BBEV_1882), gmk-2 (BBEV_2401).
4. GDP <=> GTP. ATP + GDP <=> ADP + GTP (R00330, EC 2.7.4.6). Catalysed by nucleoside-diphosphate kinase: ndk.

## Pyrimidine ribonucleotide biosynthesis, UMP => UDP/UTP,CDP/CTP (module M00052, complete in this genome)
1. UMP <=> UDP. ATP + UMP <=> ADP + UDP (R00158, EC 2.7.4.22). Catalysed by uridylate kinase: pyrH (BBEV_1794).
2. UDP <=> UTP. ATP + UDP <=> ADP + UTP (R00156, EC 2.7.4.6). Catalysed by nucleoside-diphosphate kinase: ndk.
3. UTP <=> CTP. ATP + UTP + Ammonia <=> ADP + Orthophosphate + CTP (R00571, EC 6.3.4.2). Catalysed by CTP synthase: pyrG (BBEV_0157). Alternatively: ATP + UTP + L-Glutamine + H2O <=> ADP + Orthophosphate + CTP + L-Glutamate (R00573, EC 6.3.4.2). Catalysed by CTP synthase: pyrG.
4. CTP <=> CDP. ATP + CDP <=> ADP + CTP (R00570, EC 2.7.4.6). Catalysed by nucleoside-diphosphate kinase: ndk.

## Ectoine biosynthesis, aspartate => ectoine (module M00033, complete in this genome)
1. L-Aspartate <=> 4-Phospho-L-aspartate. Reaction R00480 (BBEV_0072, lysC, dapG), as in step 1 of module M00525.
2. 4-Phospho-L-aspartate <=> L-Aspartate 4-semialdehyde. Reaction R02291 (asd), as in step 2 of module M00525.
3. L-Aspartate 4-semialdehyde <=> L-2,4-Diaminobutanoate. L-Glutamate + L-Aspartate 4-semialdehyde <=> 2-Oxoglutarate + L-2,4-Diaminobutanoate (R06977, EC 2.6.1.76). Catalysed by diaminobutyrate-2-oxoglutarate transaminase: ectB (BBEV_1634).
4. L-2,4-Diaminobutanoate <=> N(gamma)-Acetyldiaminobutyrate. L-2,4-Diaminobutanoate + Acetyl-CoA <=> N(gamma)-Acetyldiaminobutyrate + CoA (R06978, EC 2.3.1.178). Catalysed by L-2,4-diaminobutyric acid acetyltransferase: ectA (BBEV_1635).
5. N(gamma)-Acetyldiaminobutyrate <=> Ectoine. N(gamma)-Acetyldiaminobutyrate <=> H2O + Ectoine (R06979, EC 4.2.1.108). Catalysed by L-ectoine synthase: ectC (BBEV_1633).

## NAD biosynthesis, aspartate => quinolinate => NAD (module M00115, complete in this genome)
1. L-Aspartate <=> Iminoaspartate. L-Aspartate + Oxygen <=> Iminoaspartate + Hydrogen peroxide (R00481, EC 1.4.3.16). Catalysed by L-aspartate oxidase: nadB (BBEV_2674).
2. Iminoaspartate <=> Quinolinate. Quinolinate + 2 H2O + Orthophosphate <=> Iminoaspartate + Glycerone phosphate (R04292, EC 2.5.1.72). Catalysed by quinolinate synthase: nadA (BBEV_2676).
3. Quinolinate <=> Nicotinate D-ribonucleotide. Nicotinate D-ribonucleotide + Diphosphate + CO2 <=> Quinolinate + 5-Phospho-alpha-D-ribose 1-diphosphate (R03348, EC 2.4.2.19). Catalysed by nicotinate-nucleotide pyrophosphorylase (carboxylating): nadC (BBEV_2675).
4. Nicotinate D-ribonucleotide <=> Deamino-NAD+. ATP + Nicotinate D-ribonucleotide <=> Diphosphate + Deamino-NAD+ (R03005, EC 2.7.7.18). Catalysed by nicotinate-nucleotide adenylyltransferase: nadD (BBEV_1197).
5. Deamino-NAD+ <=> NAD+. ATP + Deamino-NAD+ + Ammonia <=> AMP + Diphosphate + NAD+ (R00189, EC 6.3.1.5). Catalysed by NAD+ synthase: nadE (BBEV_1704).

## Pantothenate biosynthesis, valine/L-aspartate => pantothenate (module M00119, complete in this genome)
1. L-Valine <=> 3-Methyl-2-oxobutanoic acid. Reaction R01214 (ilvE, ilvK), as in step 5 of module M00019.
2. 3-Methyl-2-oxobutanoic acid <=> 2-Dehydropantoate. 5,10-Methylenetetrahydrofolate + 3-Methyl-2-oxobutanoic acid + H2O <=> Tetrahydrofolate + 2-Dehydropantoate (R01226, EC 2.1.2.11). Catalysed by 3-methyl-2-oxobutanoate hydroxymethyltransferase: panB (BBEV_1471).
3. 2-Dehydropantoate <=> (R)-Pantoate. (R)-Pantoate + NADP+ <=> 2-Dehydropantoate + NADPH + H+ (R02472, EC 1.1.1.169). Catalysed by 2-dehydropantoate 2-reductase: panE (BBEV_1924).
4. New starting compound: L-Aspartate <=> beta-Alanine. L-Aspartate <=> beta-Alanine + CO2 (R00489, EC 4.1.1.11). Catalysed by aspartate 1-decarboxylase: panD (BBEV_1473).
5. (R)-Pantoate + beta-Alanine <=> Pantothenate. ATP + (R)-Pantoate + beta-Alanine <=> AMP + Diphosphate + Pantothenate (R02473, EC 6.3.2.1). Catalysed by pantoate--beta-alanine ligase: panC (BBEV_1472).

## Pentose phosphate pathway, non-oxidative phase, fructose-6P => ribose-5P (module M00007, complete in this genome)
1. D-Fructose 6-phosphate + D-Glyceraldehyde 3-phosphate <=> D-Erythrose 4-phosphate + D-Xylulose 5-phosphate (R01067, EC 2.2.1.1). Catalysed by transketolase: tkt-1 (BBEV_1736), tkt-2 (BBEV_2200).
2. D-Erythrose 4-phosphate + D-Fructose 6-phosphate <=> Sedoheptulose 7-phosphate + D-Glyceraldehyde 3-phosphate. Sedoheptulose 7-phosphate + D-Glyceraldehyde 3-phosphate <=> D-Erythrose 4-phosphate + D-Fructose 6-phosphate (R08575, EC 2.2.1.2). Catalysed by transaldolase: tal-1 (BBEV_0161), tal-2 (BBEV_2201).
3. Sedoheptulose 7-phosphate + D-Glyceraldehyde 3-phosphate <=> D-Ribose 5-phosphate + D-Xylulose 5-phosphate (R01641, EC 2.2.1.1). Catalysed by transketolase: tkt-1, tkt-2.
4. D-Xylulose 5-phosphate <=> D-Ribulose 5-phosphate. D-Ribulose 5-phosphate <=> D-Xylulose 5-phosphate (R01529, EC 5.1.3.1). Catalysed by ribulose-phosphate 3-epimerase: rpe (BBEV_1873), BBEV_2195.
5. D-Ribulose 5-phosphate <=> D-Ribose 5-phosphate. D-Ribose 5-phosphate <=> D-Ribulose 5-phosphate (R01056, EC 5.3.1.6). Catalysed by ribose 5-phosphate isomerase A: rpiA1 (BBEV_0324); ribose 5-phosphate isomerase B: BBEV_0174.

## Coenzyme A biosynthesis, pantothenate => CoA (module M00120, complete in this genome)
1. Pantothenate <=> D-4'-Phosphopantothenate. ATP + Pantothenate <=> ADP + D-4'-Phosphopantothenate (R03018, EC 2.7.1.33). Catalysed by type I pantothenate kinase: coaA (BBEV_0090); type III pantothenate kinase: coaX (BBEV_3311).
2. D-4'-Phosphopantothenate <=> (R)-4'-Phosphopantothenoyl-L-cysteine. CTP + D-4'-Phosphopantothenate + L-Cysteine <=> CMP + Diphosphate + (R)-4'-Phosphopantothenoyl-L-cysteine (R04231, EC 6.3.2.5). Catalysed by phosphopantothenoylcysteine decarboxylase / phosphopantothenate---cysteine ligase: coaBC (BBEV_1880).
3. (R)-4'-Phosphopantothenoyl-L-cysteine <=> Pantetheine 4'-phosphate. (R)-4'-Phosphopantothenoyl-L-cysteine <=> Pantetheine 4'-phosphate + CO2 (R03269, EC 4.1.1.36). Catalysed by phosphopantothenoylcysteine decarboxylase / phosphopantothenate---cysteine ligase: coaBC.
4. Pantetheine 4'-phosphate <=> Dephospho-CoA. ATP + Pantetheine 4'-phosphate <=> Diphosphate + Dephospho-CoA (R03035, EC 2.7.7.3). Catalysed by pantetheine-phosphate adenylyltransferase: coaD (BBEV_1930).
5. Dephospho-CoA <=> CoA. ATP + Dephospho-CoA <=> ADP + CoA (R00130, EC 2.7.1.24). Catalysed by dephospho-CoA kinase: coaE (BBEV_0898).

## Molybdenum cofactor biosynthesis, GTP => molybdenum cofactor (module M00880, complete in this genome)
1. GTP <=> (8S)-3',8-Cyclo-7,8-dihydroguanosine 5'-triphosphate. GTP + S-Adenosyl-L-methionine + Reduced acceptor <=> (8S)-3',8-Cyclo-7,8-dihydroguanosine 5'-triphosphate + 5'-Deoxyadenosine + L-Methionine + Acceptor (R09394, EC 4.1.99.22). Catalysed by GTP 3',8-cyclase: moaA (BBEV_1670).
2. (8S)-3',8-Cyclo-7,8-dihydroguanosine 5'-triphosphate <=> Precursor Z. (8S)-3',8-Cyclo-7,8-dihydroguanosine 5'-triphosphate + H2O <=> Precursor Z + Diphosphate (R11372, EC 4.6.1.17). Catalysed by cyclic pyranopterin monophosphate synthase: moaC (BBEV_2777).
3. Precursor Z <=> Molybdopterin. Precursor Z + 2 Thiocarboxy-[sulfur-carrier protein] <=> Molybdopterin + 2 Sulfur-carrier protein (R09395, EC 2.8.1.12). Catalysed by molybdopterin synthase catalytic subunit: moaE (BBEV_2033).
4. Molybdopterin <=> Adenylated molybdopterin. ATP + Molybdopterin <=> Diphosphate + Adenylated molybdopterin (R09726, EC 2.7.7.75). Catalysed by molybdopterin adenylyltransferase: moaB (BBEV_1402).
5. Adenylated molybdopterin <=> Molybdoenzyme molybdenum cofactor. Adenylated molybdopterin + Molybdate <=> Molybdoenzyme molybdenum cofactor + AMP + H2O (R09735, EC 2.10.1.1). Catalysed by molybdopterin molybdotransferase: moeA-1 (BBEV_0722), moeA-2 (BBEV_0723), moeA-3 (BBEV_2031).

## Adenine ribonucleotide biosynthesis, IMP => ADP,ATP (module M00049, complete in this genome)
1. IMP <=> N6-(1,2-Dicarboxyethyl)-AMP. GTP + IMP + L-Aspartate <=> GDP + Orthophosphate + N6-(1,2-Dicarboxyethyl)-AMP (R01135, EC 6.3.4.4). Catalysed by adenylosuccinate synthase: purA (BBEV_0027).
2. N6-(1,2-Dicarboxyethyl)-AMP <=> AMP. N6-(1,2-Dicarboxyethyl)-AMP <=> Fumarate + AMP (R01083, EC 4.3.2.2). Catalysed by adenylosuccinate lyase: purB.
3. AMP <=> ADP. ATP + AMP <=> 2 ADP (R00127, EC 2.7.4.3). Catalysed by adenylate kinase: adk (BBEV_3225).
4. ADP <=> ATP. ATP + NDP <=> ADP + Nucleoside triphosphate (R00331, EC 2.7.4.6). Catalysed by nucleoside-diphosphate kinase: ndk.

## Polyamine biosynthesis, arginine => agmatine => putrescine => spermidine (module M00133, complete in this genome)
1. L-Arginine <=> Agmatine. L-Arginine <=> Agmatine + CO2 (R00566, EC 4.1.1.19). Catalysed by arginine decarboxylase: speA (BBEV_1955).
2. Agmatine <=> Putrescine. Agmatine + H2O <=> Putrescine + Urea (R01157, EC 3.5.3.11). Catalysed by agmatinase: speB-1 (BBEV_0123).
3. New starting compound: S-Adenosyl-L-methionine <=> S-Adenosylmethioninamine. S-Adenosyl-L-methionine + H+ <=> S-Adenosylmethioninamine + CO2 (R00178, EC 4.1.1.50). Catalysed by S-adenosylmethionine decarboxylase: speD (BBEV_1658).
4. S-Adenosylmethioninamine + Putrescine <=> Spermidine. S-Adenosylmethioninamine + Putrescine <=> 5'-Methylthioadenosine + Spermidine (R01920, EC 2.5.1.16). Catalysed by spermidine synthase: speE-1 (BBEV_0122), speE-2 (BBEV_0147).

## C1-unit interconversion, prokaryotes (module M00140, complete in this genome)
1. Tetrahydrofolate <=> 5,10-Methylenetetrahydrofolate. 5,10-Methylenetetrahydrofolate + Glycine + H2O <=> Tetrahydrofolate + L-Serine (R00945, EC 2.1.2.1). Catalysed by glycine hydroxymethyltransferase: glyA (BBEV_0177).
2. 5,10-Methylenetetrahydrofolate <=> 5,10-Methenyltetrahydrofolate. 5,10-Methylenetetrahydrofolate + NADP+ <=> 5,10-Methenyltetrahydrofolate + NADPH (R01220, EC 1.5.1.5). Catalysed by methylenetetrahydrofolate dehydrogenase (NADP+) / methenyltetrahydrofolate cyclohydrolase: folD (BBEV_1305).
3. 5,10-Methenyltetrahydrofolate <=> 10-Formyltetrahydrofolate. 5,10-Methenyltetrahydrofolate + H2O <=> 10-Formyltetrahydrofolate + H+ (R01655, EC 3.5.4.9). Catalysed by methylenetetrahydrofolate dehydrogenase (NADP+) / methenyltetrahydrofolate cyclohydrolase: folD.
4. 10-Formyltetrahydrofolate <=> Tetrahydrofolate. Tetrahydrofolate + Formate + ATP <=> ADP + Orthophosphate + 10-Formyltetrahydrofolate (R00943, EC 6.3.4.3). Catalysed by formate--tetrahydrofolate ligase: fhs (BBEV_1417).

## Glycine cleavage system (module M00621, complete in this genome)
1. Glycine + Lipoylprotein <=> [Protein]-S8-aminomethyldihydrolipoyllysine + CO2 (R03425, EC 1.4.4.2). Catalysed by glycine cleavage system P protein (glycine dehydrogenase) subunit 1: gcvPA (BBEV_1289); glycine cleavage system P protein (glycine dehydrogenase) subunit 2: gcvPB (BBEV_1290).
2. [Protein]-S8-aminomethyldihydrolipoyllysine + Tetrahydrofolate <=> Dihydrolipoylprotein + 5,10-Methylenetetrahydrofolate + Ammonia (R04125, EC 2.1.2.10). Catalysed by glycine cleavage system T protein (aminomethyltransferase): gcvT (BBEV_1288).
3. Dihydrolipoylprotein <=> Lipoylprotein. Dihydrolipoylprotein + NAD+ <=> Lipoylprotein + NADH + H+ (R03815, EC 1.8.1.4). Catalysed by dihydrolipoyl dehydrogenase: bfmBC, pdhD.
4. From the substrate of step 2: Glycine + Tetrahydrofolate <=> Ammonia + 5,10-Methylenetetrahydrofolate. Glycine + Tetrahydrofolate + NAD+ <=> 5,10-Methylenetetrahydrofolate + Ammonia + CO2 + NADH + H+ (R01221, EC 1.4.1.27). Catalysed by glycine cleavage system P protein (glycine dehydrogenase) subunit 1: gcvPA; glycine cleavage system P protein (glycine dehydrogenase) subunit 2: gcvPB; dihydrolipoyl dehydrogenase: bfmBC, pdhD; glycine cleavage system T protein (aminomethyltransferase): gcvT; glycine cleavage system H protein: gcvH (BBEV_0611).

## Galactose degradation, Leloir pathway, galactose => alpha-D-glucose-1P (module M00632, complete in this genome)
1. D-Galactose <=> alpha-D-Galactose (R10619, EC 5.1.3.3). Catalysed by aldose 1-epimerase: galM (BBEV_2402).
2. alpha-D-Galactose <=> alpha-D-Galactose 1-phosphate. ATP + alpha-D-Galactose <=> ADP + alpha-D-Galactose 1-phosphate (R01092, EC 2.7.1.6). Catalysed by galactokinase: galK (BBEV_2907).
3. alpha-D-Galactose 1-phosphate + UDP-glucose <=> UDP-alpha-D-galactose + D-Glucose 1-phosphate. UDP-glucose + alpha-D-Galactose 1-phosphate <=> D-Glucose 1-phosphate + UDP-alpha-D-galactose (R00955, EC 2.7.7.12). Catalysed by UDPglucose--hexose-1-phosphate uridylyltransferase: galT (BBEV_2905).
4. UDP-alpha-D-galactose <=> UDP-glucose. UDP-glucose <=> UDP-alpha-D-galactose (R00291, EC 5.1.3.2). Catalysed by UDP-glucose 4-epimerase: galE-3 (BBEV_2906).

## Leucine biosynthesis, 2-oxoisovalerate => 2-oxoisocaproate (module M00432, complete in this genome)
1. 3-Methyl-2-oxobutanoic acid + Acetyl-CoA <=> alpha-Isopropylmalate. alpha-Isopropylmalate + CoA <=> Acetyl-CoA + 3-Methyl-2-oxobutanoic acid + H2O (R01213, EC 2.3.3.13). Catalysed by 2-isopropylmalate synthase: leuA (BBEV_1046).
2. alpha-Isopropylmalate => (2R,3S)-3-Isopropylmalate. alpha-Isopropylmalate <=> 2-Isopropylmaleate + H2O (R03968, EC 4.2.1.33). Catalysed by 3-isopropylmalate/(R)-2-methylmalate dehydratase large subunit: leuC-2 (BBEV_1044); 3-isopropylmalate/(R)-2-methylmalate dehydratase small subunit: leuD (BBEV_1043). Then: (2R,3S)-3-Isopropylmalate <=> 2-Isopropylmaleate + H2O (R04001, EC 4.2.1.33). Catalysed by 3-isopropylmalate/(R)-2-methylmalate dehydratase large subunit: leuC-2; 3-isopropylmalate/(R)-2-methylmalate dehydratase small subunit: leuD.
3. (2R,3S)-3-Isopropylmalate <=> 4-Methyl-2-oxopentanoate. (2R,3S)-3-Isopropylmalate + NAD+ <=> (2S)-2-Isopropyl-3-oxosuccinate + NADH + H+ (R04426, EC 1.1.1.85). Catalysed by 3-isopropylmalate dehydrogenase: leuB (BBEV_1045). Then: 4-Methyl-2-oxopentanoate + CO2 <=> (2S)-2-Isopropyl-3-oxosuccinate (R01652). Non-enzymatic.

## Fatty acid biosynthesis, initiation (module M00082, complete in this genome)
1. Acetyl-CoA <=> Malonyl-CoA. ATP + Acetyl-CoA + HCO3- <=> ADP + Orthophosphate + Malonyl-CoA (R00742, EC 6.4.1.2). Catalysed by acetyl-CoA carboxylase, biotin carboxylase subunit: accC (BBEV_1302); acetyl-CoA carboxylase carboxyl transferase subunit alpha: accA (BBEV_0885); acetyl-CoA carboxylase carboxyl transferase subunit beta: accD (BBEV_0884); acetyl-CoA carboxylase biotin carboxyl carrier protein: accB (BBEV_1301).
2. Malonyl-CoA <=> Malonyl-[acyl-carrier protein]. Malonyl-CoA + Acyl-carrier protein <=> CoA + Malonyl-[acyl-carrier protein] (R01626, EC 2.3.1.39). Catalysed by [acyl-carrier-protein] S-malonyltransferase: fabD (BBEV_1861).
3. From the substrate of step 1: Acetyl-CoA <=> Acetyl-[acyl-carrier protein]. Reaction R01624. No gene is listed for this step.
4. Acetyl-[acyl-carrier protein] + Malonyl-[acyl-carrier protein] <=> Acetoacetyl-[acp]. Reaction R04355 (fabF), as in step 1 of module M00083.
  Alternative to steps 3-4: Acetyl-CoA + Malonyl-[acyl-carrier protein] <=> Acetoacetyl-[acp]. Acetyl-CoA + Malonyl-[acyl-carrier protein] <=> Acetoacetyl-[acp] + CoA + CO2 (R10707, EC 2.3.1.180). Catalysed by 3-oxoacyl-[acyl-carrier-protein] synthase III: fabH-1 (BBEV_2027), fabH-2 (BBEV_2958).

## Glycogen biosynthesis, glucose-1P => glycogen/starch (module M00854, complete in this genome)
1. D-Glucose 1-phosphate <=> UDP-glucose. UTP + D-Glucose 1-phosphate <=> Diphosphate + UDP-glucose (R00289, EC 2.7.7.9). Catalysed by UTP--glucose-1-phosphate uridylyltransferase: gtaB (BBEV_0253).
2. UDP-glucose <=> Amylose. Reaction R00292. No gene is listed for this step.
3. From the substrate of step 1: D-Glucose 1-phosphate <=> ADP-glucose. ATP + D-Glucose 1-phosphate <=> Diphosphate + ADP-glucose (R00948, EC 2.7.7.27). Catalysed by glucose-1-phosphate adenylyltransferase: glgD (BBEV_0753), glgC (BBEV_0754).
4. ADP-glucose <=> Amylose. ADP-glucose + Amylose <=> ADP + Amylose (R02421, EC 2.4.1.21). Catalysed by starch synthase: glgA (BBEV_0752).
5. Amylose <=> Starch (R02110, EC 2.4.1.18). Catalysed by 1,4-alpha-glucan branching enzyme: glgB (BBEV_0755).

## Proline metabolism (module M00972, complete in this genome)
1. L-Ornithine <=> L-Glutamate 5-semialdehyde. L-Ornithine + 2-Oxoglutarate <=> L-Glutamate 5-semialdehyde + L-Glutamate (R00667, EC 2.6.1.13). Catalysed by ornithine--oxo-acid transaminase: rocD (BBEV_2822).
2. L-Glutamate 5-semialdehyde <=> (S)-1-Pyrroline-5-carboxylate. L-Glutamate 5-semialdehyde <=> (S)-1-Pyrroline-5-carboxylate + H2O (R03314). Non-enzymatic.
3. (S)-1-Pyrroline-5-carboxylate <=> L-Proline. L-Proline + NAD+ <=> (S)-1-Pyrroline-5-carboxylate + NADH + H+ (R01248, EC 1.5.1.2). Catalysed by pyrroline-5-carboxylate reductase: proI-1 (BBEV_0740), proI-2 (BBEV_1352). Alternatively: L-Proline + NADP+ <=> (S)-1-Pyrroline-5-carboxylate + NADPH + H+ (R01251, EC 1.5.1.2). Catalysed by pyrroline-5-carboxylate reductase: proI-1, proI-2.
4. L-Proline <=> (S)-1-Pyrroline-5-carboxylate. L-Proline + Quinone <=> (S)-1-Pyrroline-5-carboxylate + Hydroquinone (R01253, EC 1.5.5.2). Catalysed by proline dehydrogenase: putA (BBEV_2821).

## Thiamine salvage pathway, HMP/HET => TMP (module M00899, complete in this genome)
1. 5-(2-Hydroxyethyl)-4-methylthiazole <=> 4-Methyl-5-(2-phosphooxyethyl)thiazole. ATP + 5-(2-Hydroxyethyl)-4-methylthiazole <=> ADP + 4-Methyl-5-(2-phosphooxyethyl)thiazole (R04448, EC 2.7.1.50). Catalysed by hydroxyethylthiazole kinase: thiM (BBEV_0827).
2. New starting compound: 4-Amino-5-hydroxymethyl-2-methylpyrimidine <=> 4-Amino-2-methyl-5-(phosphooxymethyl)pyrimidine. ATP + 4-Amino-5-hydroxymethyl-2-methylpyrimidine <=> ADP + 4-Amino-2-methyl-5-(phosphooxymethyl)pyrimidine (R03471, EC 2.7.1.49). Catalysed by hydroxymethylpyrimidine/phosphomethylpyrimidine kinase: thiD (BBEV_0828).
